Vitamin B6 metabolism in Lawsonia intracellularis (strain PHE/MN1-00)
Subsystem of Path2Models BMID000000141400, a genome-scale metabolic model of Lawsonia intracellularis (strain PHE/MN1-00). It holds 7 reactions and 3 genes.
The model assigns no subsystems; reactions are grouped by the KEGG pathway of their KEGG reaction, so a group may be only a fragment of its pathway. Arrows are two-way because the pipeline did not curate directions.

reaction | equation | compartment | EC | gene rule | PMID
MNXR60406_i: R07406 | 2 H(+) + (2S)-2-amino-3-oxo-4-(phosphonatooxy)butanoate <-> 3-ammonio-2-oxopropyl phosphate(1-) + CO(2) | intracellular | 1.1.1.262 | - | -
MNXR8716_i: pyridoxine 5'-phosphate synthase | H(+) + 2 H2O + pyridoxine 5'-phosphate(2-) + phosphate <-> 3-ammonio-2-oxopropyl phosphate(1-) + 1-deoxy-D-xylulose 5-phosphate(2-) | intracellular | 2.6.99.2 | - | -
MNXR4138_i: Pyridoxine 5-phosphate:oxygen oxidoreductase | dioxygen + pyridoxine 5'-phosphate(2-) <-> pyridoxal 5'-phosphate + hydrogen peroxide | intracellular | 1.4.3.5 | - | -
MNXR56517_i: NAD-dependent threonine 4-phosphate dehydrogenase | 2 H(+) + NADH(2-) + (2S)-2-amino-3-oxo-4-(phosphonatooxy)butanoate <-> 4-(phosphonooxy)-L-threonine + NAD(+) | intracellular | 1.1.1.262 | - | -
MNXR4160_i: 4-phospho-D-erythronate:NAD+ 2-oxidoreductase | H(+) + NADH(2-) + (R)-3-hydroxy-2-oxo-4-(phosphonatoooxy)butanoate <-> 4-O-phosphonato-D-erythronate(3-) + NAD(+) | intracellular | 1.1.1.290 | MetaCyc_GH6E_1085_MONOMER | -
MNXR1822_i: D-erythrose 4-phosphate:NAD+ oxidoreductase | H2O + D-erythrose 4-phosphate(2-) + NAD(+) <-> 2 H(+) + NADH(2-) + 4-O-phosphonato-D-erythronate(3-) | intracellular | 1.2.1.72 | MetaCyc_GH6E_791_MONOMER or MetaCyc_GH6E_1162_MONOMER | -
MNXR32039_i: O-Phospho-4-hydroxy-L-threonine:2-oxoglutarate aminotransferase | 2-oxoglutarate + 4-(phosphonooxy)-L-threonine <-> (R)-3-hydroxy-2-oxo-4-(phosphonatoooxy)butanoate + L-glutamate | intracellular | 2.6.1.52 | - | -